# Streptomycin biosynthesis - Mycobacterium canettii CIPT 140060008
KEGG pathway mcq00521
Organism: Mycobacterium canettii CIPT 140060008 (Prokaryotes > Bacteria > Actinomycetota > Mycobacterium)
The steps and any description are KEGG's general ones. This genome's genes are matched to them by orthology.
Class: Metabolism > Biosynthesis of other secondary metabolites

dTDP-L-Rha biosynthesis, Glc-1P => dTDP-L-Rha (module M00793, complete in this genome):
1. D-Glucose 1-phosphate => dTDP-glucose. dTTP + D-Glucose 1-phosphate <=> Diphosphate + dTDP-glucose (R02328, EC 2.7.7.24). Catalysed by glucose-1-phosphate thymidylyltransferase: rmlA (BN44_10374).
2. dTDP-glucose => dTDP-4-oxo-6-deoxy-D-glucose. dTDP-glucose <=> dTDP-4-oxo-6-deoxy-D-glucose + H2O (R06513, EC 4.2.1.46). Catalysed by dTDP-glucose 4,6-dehydratase: BN44_120192, rmlB (BN44_80141).
3. dTDP-4-oxo-6-deoxy-D-glucose <=> dTDP-4-dehydro-beta-L-rhamnose (R06514, EC 5.1.3.13). Catalysed by dTDP-4-dehydrorhamnose 3,5-epimerase: rmlC (BN44_80142).
4. dTDP-4-dehydro-beta-L-rhamnose => dTDP-L-rhamnose. dTDP-L-rhamnose + NADP+ <=> dTDP-4-dehydro-beta-L-rhamnose + NADPH + H+ (R02777, EC 1.1.1.133). Catalysed by dTDP-4-dehydrorhamnose reductase: rmlD (BN44_70053).

Further reactions:
D-Glucose 1-phosphate <=> D-Glucose 6-phosphate (R08639, EC 5.4.2.2). Catalysed by phosphoglucomutase: pgm (BN44_60581).
D-Glucose 6-phosphate <=> 1D-myo-Inositol 3-phosphate (R07324, EC 5.5.1.4). Catalysed by myo-inositol-1-phosphate synthase: ino (BN44_10055).
1D-myo-Inositol 3-phosphate => myo-Inositol. 1D-myo-Inositol 3-phosphate + H2O <=> myo-Inositol + Orthophosphate (R01187, EC 3.1.3.25). Catalysed by myo-inositol-1(or 4)-monophosphatase: impA (BN44_20160), suhB (BN44_60154).
D-Glucose => D-Glucose 6-phosphate. ATP + D-Glucose <=> ADP + D-Glucose 6-phosphate (R00299, EC 2.7.1.2). Catalysed by glucokinase: BN44_10712.

Modules complete in this genome:
dTDP-L-Rha biosynthesis, Glc-1P => dTDP-L-Rha (M00793)
